Galactose metabolism in Escherichia coli FRIK1999
Subsystem of AGORA2 Escherichia coli FRIK1999, a genome-scale metabolic model of Escherichia coli FRIK1999, version 2.01. It holds 15 reactions and 21 genes.

1. 2-dehydro-3-deoxy-6-phosphogalactonate aldolase (DDPGALA), EC 4.1.2.21
   2-Dehydro-3-deoxy-D-galactonate 6-phosphate <-> Glyceraldehyde 3-phosphate + Pyruvate  (cytosol)
   Genes: BF05_RS06690

2. Tagatose-bisphosphate aldolase (TGBPA), EC 4.1.2.40
   D-Tagatose 1,6-biphosphate <-> Dihydroxyacetone phosphate + Glyceraldehyde 3-phosphate  (cytosol)
   Genes: BF05_RS06310

3. galactose-6-phosphate isomerase (GAL6PI), EC 5.3.1.26
   6-Phospho-D-galactose <-> D-Tagatose 6-phosphate  (cytosol)
   Genes: BF05_RS24500 or WP_000151715.1

4. Galactitol-1-phosphate dehydrogenase (GLTPD), EC 1.1.1.251
   Galactitol 1-phosphate + Nicotinamide adenine dinucleotide <-> proton + Nicotinamide adenine dinucleotide - reduced + D-Tagatose 6-phosphate  (cytosol)
   Genes: (WP_000844219.1 or BF05_RS11430) or (BF05_RS11430 or WP_000844219.1)

5. galactitol-1-phosphate:NAD+ oxidoreductase (GTLPOR)
   Galactitol 1-phosphate + Nicotinamide adenine dinucleotide <-> L-Tagatose 6-phosphate + Nicotinamide adenine dinucleotide - reduced  (cytosol)
   Genes: BF05_RS11430 or WP_000844219.1

6. 3-Ketolactose galactohydrolase (KLGH)
   3-Ketolactose + Water <-> 3-Keto-beta-D-galactose + beta D-glucose  (cytosol)
   Genes: BF05_RS22545 or WP_000177948.1

7. b-galactosidase (LACZ), EC 3.2.1.23
   Water + Lactose -> D-Galactose + D-glucose  (cytosol)
   Genes: (WP_000177948.1 or BF05_RS22545) or (BF05_RS22545 or WP_000177948.1)

8. D-Galactose:NAD+ 1-oxidoreductase (DGALOR)
   D-Galactose + proton + Nicotinamide adenine dinucleotide - reduced <-> galactitol + Nicotinamide adenine dinucleotide  (cytosol)
   Genes: WP_001186359.1

9. D-Galactose:NADP+ 1-Oxidoreductase (GALOR), EC 1.1.1.21
   D-Galactose + proton + Nicotinamide adenine dinucleotide phosphate - reduced <-> galactitol + Nicotinamide adenine dinucleotide phosphate  (cytosol)
   Genes: WP_001186359.1

10. Galactokinase (GALK), EC 2.7.1.6
   ATP + D-Galactose -> ADP + D-galactopyranose 1-phosphate + proton  (cytosol)
   Genes: BF05_RS20590 or WP_000053415.1

11. Galactose-1-Phosphate Uridylyltransferase (GALT), EC 2.7.7.10, 2.7.7.64
   D-galactopyranose 1-phosphate + proton + UTP <-> Diphosphate + UDP-D-galactose(2-)  (cytosol)
   Genes: BF05_RS20585 or WP_000191541.1

12. UDPglucose 4-Epimerase (UDPG4E), EC 5.1.3.2
   UDPglucose <-> UDP-D-galactose(2-)  (cytosol)
   Genes: BF05_RS11840 or WP_001265443.1 or BF05_RS20580

13. UDPglucose-Hexose-1-Phosphate Uridylyltransferase (UGLT), EC 2.7.7.12
   D-galactopyranose 1-phosphate + UDPglucose <-> D-Glucose 1-phosphate + UDP-D-galactose(2-)  (cytosol)

14. UTP-Glucose-1-Phosphate Uridylyltransferase (GALU), EC 2.7.7.9
   D-Glucose 1-phosphate + proton + UTP <-> Diphosphate + UDPglucose  (cytosol)
   Genes: WP_000718995.1 or BF05_RS11845 or WP_000183060.1 or BF05_RS16700

15. 1,4-Lactone hydroxyacylhydrolase (LHAH)
   1,4-Lactone + Water <-> 4-Hydroxyacid + proton  (cytosol)
   Genes: WP_000635546.1